AGORA2 Enterococcus faecalis TX4000: Cholesterol metabolism
Organism: Enterococcus faecalis TX4000
5 reactions and 7 genes.

1. Dimethylallyltranstransferase, EC 2.5.1.1
   Dimethylallyl diphosphate + Isopentenyl diphosphate → Geranyl diphosphate + Diphosphate  (cytosol)
   Genes: unknown genes and HMPREF9496_RS09815
   Rhea 22411; KEGG R01658; MetaNetX MNXR97512

2. Geranyltranstransferase, EC 2.5.1.10
   Geranyl diphosphate + Isopentenyl diphosphate → Farnesyl diphosphate + Diphosphate  (cytosol)
   Genes: (HMPREF9496_RS09815 and unknown genes or HMPREF9496_RS09815
   Rhea 19364; KEGG R02003; MetaNetX MNXR99634

3. Farnesyltranstransferase, EC 2.5.1.29
   Farnesyl diphosphate + Isopentenyl diphosphate → 2-trans,6-trans,10-trans-geranylgeranyl diphosphate(3-) + Diphosphate  (cytosol)
   Genes: (WP_023042707.1 or HMPREF9496_RS15075 or HMPREF9496_RS15400) or HMPREF9496_RS15070
   MetaNetX MNXR55435

4. Farnesyltranstransferase (Trans, Trans, Cis-Geranylgeranyl Diphosphate-Generating), EC 2.5.1.-
   Farnesyl diphosphate + Isopentenyl diphosphate → Diphosphate + trans,trans,cis-Geranylgeranyl diphosphate  (cytosol)
   Genes: HMPREF9496_RS07140
   MetaNetX MNXR99666

5. Squalene epoxidase (nad[c])
   proton + Nicotinamide adenine dinucleotide - reduced + O2 + squalene → (S)-2,3-epoxysqualene + Water + Nicotinamide adenine dinucleotide  (cytosol)
   Genes: WP_002385317.1
   MetaNetX MNXR4898

Genes: HMPREF9496_RS09815, WP_023042707.1, HMPREF9496_RS15075, HMPREF9496_RS15400, HMPREF9496_RS15070, HMPREF9496_RS07140, WP_002385317.1